B_longum_NCC2705 (cumbof/muODE): PWY-8440
Organism: an organism or community that the file does not name
5 reactions and 2 genes.

reaction | equation | compartment | EC | gene rule | PMID
1,2-Ethanediol:NAD+ oxidoreductase | NAD + 1,2-Ethanediol ⇌ H+ + NADH + Glycolaldehyde | cytosol | 1.1.1.77 | NC_004307_2_1693 | -
Propane-1,2-diol:NAD+ oxidoreductase | NAD + 1,2-Propanediol ⇌ H+ + NADH + L-Lactaldehyde | cytosol | 1.1.1.77 | NC_004307_2_1693 | -
(S)-Propane-1,2-diol:NAD+ oxidoreductase | NAD + (2S)-propane-1,2-diol ⇌ H+ + NADH + L-Lactaldehyde | cytosol | 1.1.1.77 | NC_004307_2_1693 | -
(R)-Propane-1,2-diol:NAD+ oxidoreductase | NAD + (R)-1,2-Propanediol ⇌ H+ + NADH + D-Lactaldehyde | cytosol | 1.1.1.77 | NC_004307_2_1693 | -
ribose 1,5-bisphosphate isomerase | Ribose 1,5-bisphosphate ⇌ 2 H+ + D-Ribulose 1,5-bisphosphate | cytosol | 5.3.1.29 | NC_004307_2_1126 | -

Genes: NC_004307_2_1693, NC_004307_2_1126